Cardiolipin Biosynthesis CL(a-13:0/i-18:0/i-19:0/i-15:0)[rac] (SMP0522734)

Organism: Mus musculus
Category: Metabolite Pathway / Metabolic

Description
Cardiolipin (CL) is an important component of the inner mitochondrial membrane where it constitutes about 20% of the total lipid composition. It is essential for the optimal function of numerous enzymes that are involved in mitochondrial energy metabolism (Wikipedia). Cardiolipin biosynthesis occurs mainly in the mitochondria, but there also exists an alternative synthesis route for CDP-diacylglycerol that takes place in the endoplasmic reticulum. This second route may supplement this pathway. All membrane-localized enzymes are coloured dark green in the image. First, dihydroxyacetone phosphate (or glycerone phosphate) from glycolysis is used by the cytosolic enzyme glycerol-3-phosphate dehydrogenase [NAD(+)] to synthesize sn-glycerol 3-phosphate. Second, the mitochondrial outer membrane enzyme glycerol-3-phosphate acyltransferase esterifies an acyl-group to the sn-1 position of sn-glycerol 3-phosphate to form 1-acyl-sn-glycerol 3-phosphate (lysophosphatidic acid or LPA). Third, the enzyme 1-acyl-sn-glycerol-3-phosphate acyltransferase converts LPA into phosphatidic acid (PA or 1,2-diacyl-sn-glycerol 3-phosphate) by esterifying an acyl-group to the sn-2 position of the glycerol backbone. PA is then transferred to the inner mitochondrial membrane to continue cardiolipin synthesis. Fourth, magnesium-dependent phosphatidate cytidylyltransferase catalyzes the conversion of PA into CDP-diacylglycerol. Fifth, CDP-diacylglycerol--glycerol-3-phosphate 3-phosphatidyltransferase synthesizes phosphatidylglycerophosphate (PGP). Sixth, phosphatidylglycerophosphatase and protein-tyrosine phosphatase dephosphorylates PGP to form phosphatidylglycerol (PG). Last, cardiolipin synthase catalyzes the synthesis of cardiolipin by transferring a phosphatidyl group from a second CDP-diacylglycerol to PG. It requires a divalent metal cation cofactor.

References
PMID 3027100, PMID 3755721, PMID 3015943, PMID 1721057, PMID 16682971, PMID 16141072